AGORA2 Shigella flexneri SFJ17B, a genome-scale metabolic model of Shigella flexneri SFJ17B: subsystems with one or two reactions

1. 3-Hydroxypropionyl-CoA hydro-lyase
   3-hydroxypropanoyl-CoA(4-) <-> H2O + acryloyl-CoA(4-)  (cytosol)
   Genes: SFJ1713_RS20040 or SFJ1713_RS13850
Subsystem: Carbon fixation pathways in prokaryotes

1. 4-Nitrophenyl phosphate phosphohydrolase, EC 3.1.3.1, 3.1.3.2, 3.1.3.41
   4-nitrophenyl phosphate(2-) + H2O -> H+ + phosphate + 4-Hydroxynitrobenzene, p-Nitrophenol  (cytosol)
   Genes: SFJ1713_RS01785
2. Acylamide aminohydrolase, EC 3.5.1.4
   Benzamide + H2O -> benzoate + Ammonium  (cytosol)
   Genes: SFJ1713_RS01575
Subsystem: Aminobenzoate degradation

1. Aminobutyraldehyde Dehydrogenase, EC 1.2.1.-, 1.2.1.19, 1.2.1.3
   4-Aminobutanal + H2O + NAD+ -> 4-Aminobutanoate + 2 H+ + NADH  (cytosol)
   Genes: SFJ1713_RS10240
2. Aspartate 1-Decarboxylase, EC 4.1.1.11, 4.1.1.15
   L-aspartate + H+ -> beta-alanine + CO2  (cytosol)
   Genes: 754092.3.13.peg
Subsystem: Beta-alanine metabolism

1. Benzamide diffusion extracellular to periplasm
   Benzamide [extracellular space] <-> Benzamide [periplasm]
Subsystem: Transport, extracellular

1. Glucose-1-Phosphate Thymidylyltransferase, EC 2.7.7.24
   dTTP + D-Glucose 1-phosphate + H+ -> dTDP-glucose(2-) + Diphosphate  (cytosol)
   Genes: SFJ1713_RS20340 or SFJ1713_RS11975
2. DTDPglucose 4, 6-Dehydratase, EC 4.2.1.46
   dTDP-glucose(2-) -> dTDP-4-dehydro-6-deoxy-alpha-D-glucose(2-) + H2O  (cytosol)
   Genes: SFJ1713_RS20345
Subsystem: Nucleotide sugar metabolism

1. glutamyl-tRNA reductase, EC 1.2.1.70
   L-Glutamyl-tRNA(Glu) + H+ + NADPH -> L-Glutamate 1-semialdehyde + NADP+ + tRNA (Glu)  (cytosol)
   Genes: SFJ1713_RS06820
2. Glutamyl-tRNA synthetase, EC 6.1.1.17
   ATP + L-glutamate + tRNA (Glu) -> AMP + L-Glutamyl-tRNA(Glu) + Diphosphate  (cytosol)
   Genes: SFJ1713_RS14110
Subsystem: tRNA Charging

1. GTP Cyclohydrolase I, EC 3.5.4.16
   GTP + H2O -> 7,8-dihydroneopterin 3-triphosphate(4-) + Formate + H+  (cytosol)
   Genes: 754092.3.2517_1.peg
Subsystem: Tetrahydrobiopterin metabolism

1. Carboxylic Acid Dissociation, EC 4.2.1.1
   CO2 + H2O <-> H+ + Bicarbonate  (cytosol)
   Genes: SFJ1713_RS00095
Subsystem: Miscellaneous

1. Isopentenyl-Diphosphate D-Isomerase, EC 5.3.3.2
   Isopentenyl diphosphate <-> Dimethylallyl diphosphate  (cytosol)
   Genes: SFJ1713_RS16680
Subsystem: Squalene and cholesterol synthesis

1. Inorganic Diphosphatase, EC 3.6.1.1
   H2O + Diphosphate -> H+ + 2 phosphate  (cytosol)
   Genes: SFJ1713_RS24600
Subsystem: Oxidative phosphorylation

1. RE1944, EC 2.3.1.65
   ATP + Lipoate <-> lipoyl-AMP(1-) + Diphosphate  (cytosol)
   Genes: SFJ1713_RS25610
Subsystem: Lipoate metabolism

1. Selenophosphate Synthase, EC 2.7.9.3
   ATP + H2O + Selenide -> AMP + phosphate + Selenophosphate  (cytosol)
   Genes: SFJ1713_RS08980
Subsystem: Selenoamino acid metabolism

1. Acetyl-CoA:acetoacetyl-CoA transferase, alpha subunit (EC 2.8.3.8), EC 2.8.3.-
   Naphthyl-2-methyl-succinic acid + Succinyl-CoA <-> Naphthyl-2-methyl-succinyl-CoA + Succinate  (cytosol)
   Genes: SFJ1713_RS09385 and SFJ1713_RS09385
Subsystem: Naphthalene degradation